A KEGG organism pathway
Organism: Candidate division SR1 bacterium RAAC1_SR1_1 (Prokaryotes > Bacteria > Bacteria incertae sedis > unclassified Absconditabacteria)
Genes are placed on KEGG's reference pathway by orthology. The organism may not use every step.
Only part of this genome's gene assignments is listed here.

## Reactions
  Pyruvate => Acetyl-CoA. Acetyl-CoA + Formate <=> CoA + Pyruvate (R00212, EC 2.3.1.54). Catalysed by formate C-acetyltransferase: P148_SR1C001G0583.
  Pyruvate => Acetyl-CoA. 2 Reduced ferredoxin + Acetyl-CoA + CO2 + 2 H+ <=> 2 Oxidized ferredoxin + Pyruvate + CoA (R01196, EC 1.2.7.11). Catalysed by 2-oxoglutarate/2-oxoacid ferredoxin oxidoreductase subunit alpha: P148_SR1C001G0449; 2-oxoglutarate/2-oxoacid ferredoxin oxidoreductase subunit beta: P148_SR1C001G0450.

The pathway described above: Butanoate metabolism - Candidate division SR1 bacterium RAAC1_SR1_1
KEGG pathway srb00650
Class: Metabolism > Carbohydrate metabolism
